Model Exported from COBRA Toolbox (emilpaulitz/PCM): Salicylic acid biosynthesis
Organism: an organism or community that the file does not name
5 reactions and 2 genes.

1. chorismate hydroxymutase (R01717_EXP_1)
   2 H+, proton + Chorismate → Isochorismate  (chloroplast)
   Genes: ATKyr_1_1G27580

2. chorismate hydroxymutase (reversible) (R01717_REV_EXP_1)
   Isochorismate → 2 H+, proton + Chorismate  (chloroplast)
   Genes: ATKyr_1_1G27580

3. chorismate hydroxymutase (R01717_EXP_2)
   2 H+, proton + Chorismate → Isochorismate  (chloroplast)
   Genes: ATKyr_1_1G67040

4. chorismate hydroxymutase (reversible) (R01717_REV_EXP_2)
   Isochorismate → 2 H+, proton + Chorismate  (chloroplast)
   Genes: ATKyr_1_1G67040

5. Isochorismate transporter, precursor for SA production (Tr_IC)
   Isochorismate [chloroplast] → Isochorismate [cytosol]